One subsystem of I49 (AGStecher/OMM12-Resource), a genome-scale metabolic model of Limosilactobacillus reuteri: 7 reactions and 1 gene.

reaction | equation | compartment | EC | gene rule | PMID
L-Cysteine hydrogen-sulfide-lyase (deaminating; pyruvate-forming) | H2O + L-Cysteine → H+ + Pyruvate + NH3 + H2S | cytosol | 4.4.1.1, 4.2.1.15 | QQR15313_1 | -
L-Cystine L-Cysteine-lyase (deaminating) | H2O + L-Cystine ⇌ Pyruvate + NH3 + Thiocysteine | cytosol | 4.4.1.1, 4.2.1.15 | QQR15313_1 | -
Cystathionine L-homocysteine-lyase (deaminating) | H2O + Cystathionine → Pyruvate + NH3 + Homocysteine | cytosol | 4.4.1.13, 4.4.1.6, 4.4.1.8 | QQR15313_1 | -
Selenocystathionine L-homocysteine-lyase (deaminating) | H2O + Selenocystathionine → Pyruvate + NH3 + Selenohomocysteine | cytosol | 4.4.1.13, 4.4.1.6, 4.4.1.8 | QQR15313_1 | -
S-Alkyl-L-cysteine alkylthiol-lyase (deaminating) | H2O + H+ + S-Alkyl-L-cysteine → Pyruvate + NH3 + Alkyl thiol | cytosol | 4.4.1.13, 4.4.1.6, 4.4.1.8 | QQR15313_1 | -
RS-CH2-CH(NH3+)COO- thiol-lyase (deaminating) | H2O + H+ + S-Aryl-L-cysteine → Pyruvate + NH3 + RSH | cytosol | 4.4.1.13, 4.4.1.6, 4.4.1.8 | QQR15313_1 | -
L-cystathionine L-homocysteine-lyase (deaminating; pyruvate-forming) | H2O + (2R)-2-azaniumyl-4-{[(2R)-2-azaniumyl-2-carboxylatoethyl]sulfanyl}butanoate → Pyruvate + NH3 + Homocysteine | cytosol | 4.4.1.13, 4.4.1.6, 4.4.1.8 | QQR15313_1 | -

Subsystem: glucosinolate biosynthesis from dihomomethionine